176279.9 (emmamglass/Bacterial_Pathogens_GENRE_Database): Metabolism of xenobiotics by cytochrome P450
Organism: Staphylococcus epidermidis RP62A
20 reactions and 9 genes.
The model file names no subsystems; reactions are grouped by the subsystem or pathway that their identifiers have in BiGG, VMH, KEGG or MetaCyc, so a group may be only a fragment of its pathway.
The model names genes by KEGG entries, such as ser:SERP1962. These are probably homologs, not this organism's own genes.

1. Trichloroethanol:NAD+ oxidoreductase (rxn32682_c), EC 1.1.1.1
   Chloral hydrate + NADH + H+ <=> Trichloroethanol + H2O + NAD  (cytosol)
   Genes: ser:SERP1962 or std:SPPN_10495 or efq:DR75_2149 or reh:H16_B1699 or ser:SERP2469 or ssp:SSP1623 or ser:SERP0257

2. glutathione-S-transferase (rxn16246_c), EC 2.5.1.18
   2,3-Epoxyaflatoxin B1 + GSH <=> Aflatoxin B1exo-8,9-epoxide-GSH  (cytosol)
   Genes: sar:SAR0971 or abs:AZOBR_p1130155

3. 1,1-Dichloroethylene-Epoxide:Glutathione S-(Chloroepoxyethyl)Transferase [2-(S-Glutathionyl)Acetyl-Chloride-Forming] (rxn04895_c), EC 2.5.1.18
   2,2-Dichlorooxirane + GSH <=> 2-(S-Glutathionyl)acetyl chloride + Cl- + H+  (cytosol)
   Genes: sar:SAR0971 or abs:AZOBR_p1130155

4. Trichloroethene:Glutathione S-(1,2-Dichlorovinyl)Transferase (rxn04903_c), EC 2.5.1.18
   TCE + GSH <=> DCVG + H+ + Cl-  (cytosol)
   Genes: sar:SAR0971 or abs:AZOBR_p1130155

5. 2-(S-Glutathionyl)Acetyl-Chloride:Glutathione 2-(S-Glutathionyl)Acetyltransferase (rxn07181_c), EC 2.5.1.18
   GSH + 2-(S-Glutathionyl)acetyl chloride <=> 2-(S-Glutathionyl)acetyl glutathione + H+ + Cl-  (cytosol)
   Genes: sar:SAR0971 or abs:AZOBR_p1130155

6. Chloroacetyl-Chloride:Glutathione S-Chloroacetyltransferase (rxn04896_c), EC 2.5.1.18
   Chloroacetyl chloride + GSH <=> S-(2-Chloroacetyl)glutathione + H+ + Cl-  (cytosol)
   Genes: sar:SAR0971 or abs:AZOBR_p1130155

7. 1-Nitro-5-Hydroxy-6-Glutathionyl-5,6-Dihydronaphthalene Glutathione-Lyase (Epoxide-Forming) (rxn04832_c), EC 2.5.1.18
   1-Nitronaphthalene-5,6-oxide + GSH <=> 1-Nitro-5-hydroxy-6-glutathionyl-5,6-dihydronaphthalene  (cytosol)
   Genes: sar:SAR0971 or abs:AZOBR_p1130155

8. 1-Nitro-7-Hydroxy-8-Glutathionyl-7,8-Dihydronaphthalene Glutathione-Lyase (Epoxide-Forming) (rxn04830_c), EC 2.5.1.18
   1-Nitronaphthalene-7,8-oxide + GSH <=> 1-Nitro-7-hydroxy-8-glutathionyl-7,8-dihydronaphthalene  (cytosol)
   Genes: sar:SAR0971 or abs:AZOBR_p1130155

9. 2,3-Dihydro-2-S-Glutathionyl-3-Hydroxy Bromobenzene Glutathione-Lyase (Epoxide-Forming) (rxn04873_c), EC 2.5.1.18
   Bromobenzene-2,3-oxide + GSH <=> 2,3-Dihydro-2-S-glutathionyl-3-hydroxy bromobenzene  (cytosol)
   Genes: sar:SAR0971 or abs:AZOBR_p1130155

10. 7,8-dihydro-7-hydroxy-8-S-glutathionyl-benzo[a]pyrene hydrolase (rxn15652_c), EC 2.5.1.18
   Benzo[a]pyrene-cis-7,8-dihydrodiol + GSH <=> 7,8-Dihydro-7-hydroxy-8-S-glutathionyl-benzo[a]pyrene + H2O  (cytosol)
   Genes: sar:SAR0971 or abs:AZOBR_p1130155

11. (1S)-Hydroxy-(2S)-Glutathionyl-1,2-Dihydronaphthalene Glutathione-Lyase (Epoxide-Forming) (rxn04811_c), EC 2.5.1.18
   (1S,2R)-Naphthalene epoxide + GSH <=> (1S)-Hydroxy-(2S)-glutathionyl-1,2-dihydronaphthalene  (cytosol)
   Genes: sar:SAR0971 or abs:AZOBR_p1130155

12. S-(2,2-Dichloro-1-Hydroxy)Ethyl-Glutathione 2,2-Dichloroacetaldehyde-Lyase (Glutathione-Forming) (rxn04894_c), EC 2.5.1.18
   2,2-Dichloroacetaldehyde + GSH <=> S-(2,2-Dichloro-1-hydroxy)ethyl glutathione  (cytosol)
   Genes: sar:SAR0971 or abs:AZOBR_p1130155

13. 4,5-Dihydro-4-Hydroxy-5-S-Glutathionyl-Benzo[A]Pyrene Glutathione-Lyase (Epoxide-Forming) (rxn04886_c), EC 2.5.1.18
   Benzo[a]pyrene-4,5-oxide + GSH <=> 4,5-Dihydro-4-hydroxy-5-S-glutathionyl-benzo[a]pyrene  (cytosol)
   Genes: sar:SAR0971 or abs:AZOBR_p1130155

14. 2-Bromoacetaldehyde:Glutathione S-(Formylmethyl)Transferase (rxn31883_c), EC 2.5.1.18
   2-Bromoacetaldehyde + GSH <=> HBr + S-(Formylmethyl)glutathione + H+  (cytosol)
   Genes: sar:SAR0971 or abs:AZOBR_p1130155

15. 1,2-Dibromoethane:Glutathione Ethylenetransferase (rxn32152_c), EC 2.5.1.18
   1,2-Dibromoethane + GSH <=> Glutathione episulfonium ion + H+ + 2 HBr  (cytosol)
   Genes: sar:SAR0971 or abs:AZOBR_p1130155

16. (1R)-Glutathionyl-(2R)-Hydroxy-1,2-Dihydronaphthalene Glutathione-Lyase (Epoxide-Forming) (rxn04810_c), EC 2.5.1.18
   GSH + (1S,2R)-Naphthalene epoxide <=> (1R)-Glutathionyl-(2R)-hydroxy-1,2-dihydronaphthalene  (cytosol)
   Genes: sar:SAR0971 or abs:AZOBR_p1130155

17. 3,4-Dihydro-3-Hydroxy-4-S-Glutathionyl Bromobenzene Glutathione-Lyase (Epoxide-Forming) (rxn04872_c), EC 2.5.1.18
   Bromobenzene-3,4-oxide + GSH <=> 3,4-Dihydro-3-hydroxy-4-S-glutathionyl bromobenzene  (cytosol)
   Genes: sar:SAR0971 or abs:AZOBR_p1130155

18. 1-Nitro-5-Glutathionyl-6-Hydroxy-5,6-Dihydronaphthalene Glutathione-Lyase (Epoxide-Forming) (rxn04833_c), EC 2.5.1.18
   GSH + 1-Nitronaphthalene-5,6-oxide <=> 1-Nitro-5-glutathionyl-6-hydroxy-5,6-dihydronaphthalene  (cytosol)
   Genes: sar:SAR0971 or abs:AZOBR_p1130155

19. (1R)-Hydroxy-(2R)-Glutathionyl-1,2-Dihydronaphthalene Glutathione-Lyase (Epoxide-Forming) (rxn04809_c), EC 2.5.1.18
   (1R,2S)-Naphthalene epoxide + GSH <=> (1R)-Hydroxy-(2R)-glutathionyl-1,2-dihydronaphthalene  (cytosol)
   Genes: sar:SAR0971 or abs:AZOBR_p1130155

20. 1-Nitro-7-Glutathionyl-8-Hydroxy-7,8-Dihydronaphthalene Glutathione-Lyase (Epoxide-Forming) (rxn04831_c), EC 2.5.1.18
   GSH + 1-Nitronaphthalene-7,8-oxide <=> 1-Nitro-7-glutathionyl-8-hydroxy-7,8-dihydronaphthalene  (cytosol)
   Genes: sar:SAR0971 or abs:AZOBR_p1130155

Genes: ser:SERP1962, std:SPPN_10495, efq:DR75_2149, reh:H16_B1699, ser:SERP2469, ssp:SSP1623, ser:SERP0257, sar:SAR0971, abs:AZOBR_p1130155